A KEGG organism pathway
Organism: Francisella hispaniensis FSC454 (Prokaryotes > Bacteria > other Gammaproteobacteria > Francisella)
Derived from the reference map by orthology, which does not show that the pathway is active here.

Reaction sequence 1
1. ADP => dADP. dADP + Thioredoxin disulfide + H2O <=> Thioredoxin + ADP (R02017, EC 1.17.4.1). Catalysed by ribonucleoside-diphosphate reductase alpha chain: FSC454_04885; ribonucleoside-diphosphate reductase beta chain: FSC454_04875.
2. dADP <=> dATP. ATP + dADP <=> ADP + dATP (R01137, EC 2.7.4.6). Catalysed by nucleoside-diphosphate kinase: FSC454_01275.
3. New starting compound: GDP => dGDP. dGDP + Thioredoxin disulfide + H2O <=> GDP + Thioredoxin (R02019, EC 1.17.4.1). Catalysed by ribonucleoside-diphosphate reductase alpha chain: FSC454_04885; ribonucleoside-diphosphate reductase beta chain: FSC454_04875.
4. dGDP <=> dGTP. ATP + dGDP <=> ADP + dGTP (R01857, EC 2.7.4.6). Catalysed by nucleoside-diphosphate kinase: FSC454_01275.
5. New starting compound: CDP => dCDP. dCDP + Thioredoxin disulfide + H2O <=> Thioredoxin + CDP (R02024, EC 1.17.4.1). Catalysed by ribonucleoside-diphosphate reductase alpha chain: FSC454_04885; ribonucleoside-diphosphate reductase beta chain: FSC454_04875.
6. dCDP <=> dCTP. ATP + dCDP <=> ADP + dCTP (R02326, EC 2.7.4.6). Catalysed by nucleoside-diphosphate kinase: FSC454_01275.
7. New starting compound: UDP <=> dUDP. dUDP + Thioredoxin disulfide + H2O <=> Thioredoxin + UDP (R02018, EC 1.17.4.1). Catalysed by ribonucleoside-diphosphate reductase alpha chain: FSC454_04885; ribonucleoside-diphosphate reductase beta chain: FSC454_04875.
8. dUDP <=> dUTP. ATP + dUDP <=> ADP + dUTP (R02331, EC 2.7.4.6). Catalysed by nucleoside-diphosphate kinase: FSC454_01275.

Reaction sequence 2
1. UDP <=> dUDP. Reaction R02018 (FSC454_04885, FSC454_04875), as in step 7 of reaction sequence 1.
2. dUDP <=> dUTP. Reaction R02331 (FSC454_01275), as in step 8 of reaction sequence 1.
3. dUTP => dUMP. dUTP + H2O <=> dUMP + Diphosphate (R02100, EC 3.6.1.23). Catalysed by dUTP diphosphatase: FSC454_01090.
4. dUMP => dTMP. dUMP + 5,10-Methylenetetrahydrofolate <=> Dihydrofolate + dTMP (R02101, EC 2.1.1.45). Catalysed by thymidylate synthase: FSC454_03690.
5. dTMP => dTDP. ATP + dTMP <=> ADP + dTDP (R02094, EC 2.7.4.9). Catalysed by dTMP kinase: FSC454_08255.
6. dTDP <=> dTTP. ATP + dTDP <=> ADP + dTTP (R02093, EC 2.7.4.6). Catalysed by nucleoside-diphosphate kinase: FSC454_01275.

Reaction sequence 3
1. IMP => Xanthosine 5'-phosphate. IMP + NAD+ + H2O <=> Xanthosine 5'-phosphate + NADH + H+ (R01130, EC 1.1.1.205). Catalysed by IMP dehydrogenase: FSC454_06920.
2. Xanthosine 5'-phosphate => GMP. ATP + Xanthosine 5'-phosphate + Ammonia <=> AMP + Diphosphate + GMP (R01230, EC 6.3.5.2). Catalysed by GMP synthase (glutamine-hydrolysing): FSC454_05715. Alternatively: ATP + Xanthosine 5'-phosphate + L-Glutamine + H2O <=> AMP + Diphosphate + GMP + L-Glutamate (R01231, EC 6.3.5.2). Catalysed by GMP synthase (glutamine-hydrolysing): FSC454_05715.
3. GMP <=> GDP. ATP + GMP <=> ADP + GDP (R00332, EC 2.7.4.8). Catalysed by guanylate kinase: FSC454_06765.
4. GDP <=> GTP. ATP + GDP <=> ADP + GTP (R00330, EC 2.7.4.6). Catalysed by nucleoside-diphosphate kinase: FSC454_01275.

Reaction sequence 4
1. UMP <=> UDP. ATP + UMP <=> ADP + UDP (R00158, EC 2.7.4.22). Catalysed by uridylate kinase: FSC454_01070.
2. UDP <=> UTP. ATP + UDP <=> ADP + UTP (R00156, EC 2.7.4.6). Catalysed by nucleoside-diphosphate kinase: FSC454_01275.
3. UTP => CTP. ATP + UTP + Ammonia <=> ADP + Orthophosphate + CTP (R00571, EC 6.3.4.2). Catalysed by CTP synthase: FSC454_01270. Alternatively: ATP + UTP + L-Glutamine + H2O <=> ADP + Orthophosphate + CTP + L-Glutamate (R00573, EC 6.3.4.2). Catalysed by CTP synthase: FSC454_01270.
4. CTP <=> CDP. ATP + CDP <=> ADP + CTP (R00570, EC 2.7.4.6). Catalysed by nucleoside-diphosphate kinase: FSC454_01275.

Reaction sequence 5
1. IMP => N6-(1,2-Dicarboxyethyl)-AMP. GTP + IMP + L-Aspartate <=> GDP + Orthophosphate + N6-(1,2-Dicarboxyethyl)-AMP (R01135, EC 6.3.4.4). Catalysed by adenylosuccinate synthase: FSC454_00805.
2. N6-(1,2-Dicarboxyethyl)-AMP => AMP. N6-(1,2-Dicarboxyethyl)-AMP <=> Fumarate + AMP (R01083, EC 4.3.2.2). Catalysed by adenylosuccinate lyase: FSC454_08785.
3. AMP <=> ADP. ATP + AMP <=> 2 ADP (R00127, EC 2.7.4.3). Catalysed by adenylate kinase: FSC454_04465.
4. ADP <=> ATP. ATP + NDP <=> ADP + Nucleoside triphosphate (R00331, EC 2.7.4.6). Catalysed by nucleoside-diphosphate kinase: FSC454_01275.

Further reactions
  Adenosine => Inosine. Adenosine + H2O <=> Inosine + Ammonia (R01560, EC 3.5.4.4). Catalysed by purine-nucleoside/S-methyl-5'-thioadenosine phosphorylase / adenosine deaminase: FSC454_06130.
  Inosine <=> Hypoxanthine. Inosine + Orthophosphate <=> Hypoxanthine + alpha-D-Ribose 1-phosphate (R01863, EC 2.4.2.1). Catalysed by purine-nucleoside phosphorylase: FSC454_06880; purine-nucleoside/S-methyl-5'-thioadenosine phosphorylase / adenosine deaminase: FSC454_06130.
  Guanosine <=> Guanine. Guanosine + Orthophosphate <=> Guanine + alpha-D-Ribose 1-phosphate (R02147, EC 2.4.2.1). Catalysed by purine-nucleoside phosphorylase: FSC454_06880; purine-nucleoside/S-methyl-5'-thioadenosine phosphorylase / adenosine deaminase: FSC454_06130.
  Adenine <=> AMP. AMP + Diphosphate <=> Adenine + 5-Phospho-alpha-D-ribose 1-diphosphate (R00190, EC 2.4.2.7). Catalysed by adenine phosphoribosyltransferase: FSC454_08420.
  Adenine => Hypoxanthine. Adenine + H2O <=> Hypoxanthine + Ammonia (R01244, EC 3.5.4.2). Catalysed by adenine deaminase: FSC454_02845.
  Hypoxanthine => IMP. IMP + Diphosphate <=> Hypoxanthine + 5-Phospho-alpha-D-ribose 1-diphosphate (R01132, EC 2.4.2.8). Catalysed by hypoxanthine phosphoribosyltransferase: FSC454_00810.
  dGTP => Deoxyguanosine. dGTP + H2O <=> Deoxyguanosine + Triphosphate (R01856, EC 3.1.5.1). Catalysed by dGTPase: FSC454_02835.
  Deoxyguanosine <=> Guanine. Deoxyguanosine + Orthophosphate <=> Guanine + 2-Deoxy-D-ribose 1-phosphate (R01969, EC 2.4.2.1). Catalysed by purine-nucleoside phosphorylase: FSC454_06880.
  Guanine => GMP. GMP + Diphosphate <=> Guanine + 5-Phospho-alpha-D-ribose 1-diphosphate (R01229, EC 2.4.2.8). Catalysed by hypoxanthine phosphoribosyltransferase: FSC454_00810.
  dGMP <=> dGDP. ATP + dGMP <=> ADP + dGDP (R02090, EC 2.7.4.8). Catalysed by guanylate kinase: FSC454_06765.
  Uracil => UMP. UMP + Diphosphate <=> Uracil + 5-Phospho-alpha-D-ribose 1-diphosphate (R00966, EC 2.4.2.9). Catalysed by uracil phosphoribosyltransferase: FSC454_02815.
  Uridine => UMP. ATP + Uridine <=> ADP + UMP (R00964, EC 2.7.1.48). Catalysed by uridine kinase: FSC454_02735.
  Uridine => UMP. GTP + Uridine <=> GDP + UMP (R00968, EC 2.7.1.48). Catalysed by uridine kinase: FSC454_02735.
  Uridine <=> Uracil. Uridine + Orthophosphate <=> Uracil + alpha-D-Ribose 1-phosphate (R01876, EC 2.4.2.3). Catalysed by uridine phosphorylase: FSC454_06965.
  Cytidine => CMP. ATP + Cytidine <=> ADP + CMP (R00513, EC 2.7.1.48). Catalysed by uridine kinase: FSC454_02735.
  CMP <=> CDP. ATP + CMP <=> ADP + CDP (R00512, EC 2.7.4.25). Catalysed by CMP/dCMP kinase: FSC454_05005.
  Cytidine => CMP. GTP + Cytidine <=> GDP + CMP (R00517, EC 2.7.1.48). Catalysed by uridine kinase: FSC454_02735.
  Cytidine => Uridine. Cytidine + H2O <=> Uridine + Ammonia (R01878, EC 3.5.4.5). Catalysed by cytidine deaminase: FSC454_06970.
  dUMP => dUDP. ATP + dUMP <=> ADP + dUDP (R02098, EC 2.7.4.9). Catalysed by dTMP kinase: FSC454_08255.
  Deoxyuridine => dUMP. ATP + Deoxyuridine <=> ADP + dUMP (R02099, EC 2.7.1.21). Catalysed by thymidine kinase: FSC454_06060.
  dCMP <=> dCDP. ATP + dCMP <=> ADP + dCDP (R01665, EC 2.7.4.25). Catalysed by CMP/dCMP kinase: FSC454_05005.
  Deoxycytidine => Deoxyuridine. Deoxycytidine + H2O <=> Deoxyuridine + Ammonia (R02485, EC 3.5.4.5). Catalysed by cytidine deaminase: FSC454_06970.
  dCTP => dUTP. dCTP + H2O <=> dUTP + Ammonia (R02325, EC 3.5.4.13). Catalysed by dCTP deaminase: FSC454_05495.
  Thymidine => dTMP. ATP + Thymidine <=> ADP + dTMP (R01567, EC 2.7.1.21). Catalysed by thymidine kinase: FSC454_06060.
  Adenosine <=> Adenine. Adenosine + Orthophosphate <=> Adenine + alpha-D-Ribose 1-phosphate (R01561, EC 2.4.2.1). Catalysed by purine-nucleoside phosphorylase: FSC454_06880; purine-nucleoside/S-methyl-5'-thioadenosine phosphorylase / adenosine deaminase: FSC454_06130.
  Xanthine => Xanthosine 5'-phosphate. Xanthosine 5'-phosphate + Diphosphate <=> Xanthine + 5-Phospho-alpha-D-ribose 1-diphosphate (R02142, EC 2.4.2.8). Catalysed by hypoxanthine phosphoribosyltransferase: FSC454_00810.
  Xanthosine <=> Xanthine. Xanthosine + Orthophosphate <=> Xanthine + alpha-D-Ribose 1-phosphate (R02297, EC 2.4.2.1). Catalysed by purine-nucleoside phosphorylase: FSC454_06880.
  XTP => Xanthosine 5'-phosphate. XTP + H2O <=> Xanthosine 5'-phosphate + Diphosphate (R02720, EC 3.6.1.66). Catalysed by XTP/dITP diphosphohydrolase: FSC454_07580.
  dIDP <=> dITP. ATP + dIDP <=> ADP + dITP (R03530, EC 2.7.4.6). Catalysed by nucleoside-diphosphate kinase: FSC454_01275.
  dITP => 2'-Deoxyinosine 5'-phosphate. dITP + H2O <=> 2'-Deoxyinosine 5'-phosphate + Diphosphate (R03531, EC 3.6.1.66). Catalysed by XTP/dITP diphosphohydrolase: FSC454_07580.
  Deoxyinosine <=> Hypoxanthine. Deoxyinosine + Orthophosphate <=> Hypoxanthine + 2-Deoxy-D-ribose 1-phosphate (R02748, EC 2.4.2.1). Catalysed by purine-nucleoside phosphorylase: FSC454_06880.
  IDP <=> ITP. ATP + IDP <=> ADP + ITP (R00722, EC 2.7.4.6). Catalysed by nucleoside-diphosphate kinase: FSC454_01275.
  dAMP <=> dADP. ATP + dAMP <=> ADP + dADP (R01547, EC 2.7.4.3). Catalysed by adenylate kinase: FSC454_04465.
  Deoxyadenosine <=> Adenine. Deoxyadenosine + Orthophosphate <=> Adenine + 2-Deoxy-D-ribose 1-phosphate (R02557, EC 2.4.2.1). Catalysed by purine-nucleoside phosphorylase: FSC454_06880.

This pathway is Nucleotide metabolism - Francisella hispaniensis FSC454.
KEGG pathway fhi01232
Class: Pathway map

Modules complete in this genome
  Adenine ribonucleotide biosynthesis, IMP => ADP,ATP (M00049)
  Guanine ribonucleotide biosynthesis, IMP => GDP,GTP (M00050)
  Pyrimidine ribonucleotide biosynthesis, UMP => UDP/UTP,CDP/CTP (M00052)
  Deoxyribonucleotide biosynthesis, ADP/GDP/CDP/UDP => dATP/dGTP/dCTP/dUTP (M00053)
  Pyrimidine deoxyribonucleotide biosynthesis, UDP => dTTP (M00938)
